Cardiolipin Biosynthesis CL(20:4(5Z,8Z,11Z,14Z)/18:2(9Z,12Z)/22:5(4Z,7Z,10Z,13Z,16Z)/20:3(11Z,14Z,17Z)) (SMP0243014)

Organism: Homo sapiens
Category: Metabolite Pathway / Metabolic

Summary:
Cardiolipin (CL) is an important component of the inner mitochondrial membrane where it constitutes about 20% of the total lipid composition. It is essential for the optimal function of numerous enzymes that are involved in mitochondrial energy metabolism (Wikipedia). Cardiolipin biosynthesis occurs mainly in the mitochondria, but there also exists an alternative synthesis route for CDP-diacylglycerol that takes place in the endoplasmic reticulum. This second route may supplement this pathway. All membrane-localized enzymes are coloured dark green in the image. First, dihydroxyacetone phosphate (or glycerone phosphate) from glycolysis is used by the cytosolic enzyme glycerol-3-phosphate dehydrogenase [NAD(+)] to synthesize sn-glycerol 3-phosphate. Second, the mitochondrial outer membrane enzyme glycerol-3-phosphate acyltransferase esterifies an acyl-group to the sn-1 position of sn-glycerol 3-phosphate to form 1-acyl-sn-glycerol 3-phosphate (lysophosphatidic acid or LPA). Third, the enzyme 1-acyl-sn-glycerol-3-phosphate acyltransferase converts LPA into phosphatidic acid (PA or 1,2-diacyl-sn-glycerol 3-phosphate) by esterifying an acyl-group to the sn-2 position of the glycerol backbone. PA is then transferred to the inner mitochondrial membrane to continue cardiolipin synthesis. Fourth, magnesium-dependent phosphatidate cytidylyltransferase catalyzes the conversion of PA into CDP-diacylglycerol. Fifth, CDP-diacylglycerol--glycerol-3-phosphate 3-phosphatidyltransferase synthesizes phosphatidylglycerophosphate (PGP). Sixth, phosphatidylglycerophosphatase and protein-tyrosine phosphatase dephosphorylates PGP to form phosphatidylglycerol (PG). Last, cardiolipin synthase catalyzes the synthesis of cardiolipin by transferring a phosphatidyl group from a second CDP-diacylglycerol to PG. It requires a divalent metal cation cofactor.

Proteins:
Glycerol-3-phosphate dehydrogenase [NAD(+)], cytoplasmic (GPD1, P21695); 1-Acyl-sn-glycerol-3-phosphate acyltransferase epsilon (AGPAT5, Q9NUQ2); Phosphatidate cytidylyltransferase 2 (CDS2, O95674); CDP-diacylglycerol--glycerol-3-phosphate 3-phosphatidyltransferase, mitochondrial (PGS1, Q32NB8); Phosphatidylglycerophosphatase and protein-tyrosine phosphatase 1 (PTPMT1, Q8WUK0); Cardiolipin synthase (CRLS1, Q9UJA2); Glycerol-3-phosphate acyltransferase

Genes in the diagram:
GPAM

Metabolites:
Arachidonyl-CoA; CDP-DG(20:4(5Z,8Z,11Z,14Z)/18:2(9Z,12Z)); Coenzyme A; Cytidine monophosphate; Cytidine triphosphate; Dihydroxyacetone phosphate; Glycerol 3-phosphate; Hydrogen Ion; Linoleoyl-CoA; LysoPA(20:4(5Z,8Z,11Z,14Z)/0:0); NAD; NADH; PA(20:4(5Z,8Z,11Z,14Z)/18:2(9Z,12Z)); PG(16:0/16:0); PGP(20:4(5Z,8Z,11Z,14Z)/18:2(9Z,12Z)); Phosphate; Pyrophosphate; Water

Reactions among these elements:
1. Dihydroxyacetone phosphate + NADH => Glycerol 3-phosphate + NAD; catalyst: Glycerol-3-phosphate dehydrogenase [NAD(+)], cytoplasmic (GPD1)
2. Arachidonyl-CoA + Glycerol 3-phosphate => Coenzyme A + LysoPA(20:4(5Z,8Z,11Z,14Z)/0:0); catalyst: Glycerol-3-phosphate acyltransferase (GPAM)
3. LysoPA(20:4(5Z,8Z,11Z,14Z)/0:0) + Linoleoyl-CoA => PA(20:4(5Z,8Z,11Z,14Z)/18:2(9Z,12Z)) + Coenzyme A; catalyst: 1-Acyl-sn-glycerol-3-phosphate acyltransferase epsilon (AGPAT5)
4. Cytidine triphosphate + PA(20:4(5Z,8Z,11Z,14Z)/18:2(9Z,12Z)) => Pyrophosphate + CDP-DG(20:4(5Z,8Z,11Z,14Z)/18:2(9Z,12Z)); catalyst: Phosphatidate cytidylyltransferase 2 (CDS2)
5. CDP-DG(20:4(5Z,8Z,11Z,14Z)/18:2(9Z,12Z)) + Glycerol 3-phosphate => PGP(20:4(5Z,8Z,11Z,14Z)/18:2(9Z,12Z)) + Cytidine monophosphate; catalyst: CDP-diacylglycerol--glycerol-3-phosphate 3-phosphatidyltransferase, mitochondrial (PGS1)

References:
PMID 16678169, PMID 21173190, PMID 22409430, PMID 18238778, PMID 16460752, PMID 24549054, PMID 7772607, PMID 14702039, PMID 17974005